One subsystem of Vibrio vulnificus YJ016 SEED model (ModelSEED/ProjectNotebooks), a genome-scale metabolic model of Vibrio vulnificus YJ016: 3 reactions and 2 genes.

reaction | equation | compartment | EC | gene rule | PMID
MECDPDH | NADH + H+ + 2-C-methyl-D-erythritol2-4-cyclodiphosphate => H2O + NAD + 1-Hydroxy-2-methyl-2-butenyl 4-diphosphate | cytosol | - | peg.834 | -
1-hydroxy-2-methyl-2-(E)-butenyl 4-diphosphate reductase (ipdp) | NADH + H+ + 1-Hydroxy-2-methyl-2-butenyl 4-diphosphate => H2O + NAD + Isopentenyldiphosphate | cytosol | 1.17.1.2 | peg.758 | -
1-hydroxy-2-methyl-2-(E)-butenyl 4-diphosphate reductase (dmpp) | NADH + H+ + 1-Hydroxy-2-methyl-2-butenyl 4-diphosphate => H2O + NAD + DMAPP | cytosol | 1.17.1.2 | peg.758 | -

Subsystem: Isoprenoid Biosynthesis